A KEGG organism pathway
Organism: Pseudonocardia sp. HH130630-07 (Prokaryotes > Bacteria > Actinomycetota > Pseudonocardia)
Derived from the reference map by orthology, which does not show that the pathway is active here.
Only part of this genome's gene assignments is listed here.

Reactions:
* 2-Chloromaleylacetate => 2-Maleylacetate. 2-Chloromaleylacetate + NADH <=> 2-Maleylacetate + NAD+ + Cl- (R05355, EC 1.3.1.32). Catalysed by maleylacetate reductase: AFB00_24150.
* 2,5-Dichloro-carboxymethylenebut-2-en-4-olide => 2,5-Dichloro-4-oxohex-2-enedioate. 2,5-Dichloro-carboxymethylenebut-2-en-4-olide + H2O <=> 2,5-Dichloro-4-oxohex-2-enedioate (R06835, EC 3.1.1.45). Catalysed by carboxymethylenebutenolidase: AFB00_02495, AFB00_10040, AFB00_10460, AFB00_22780.
* 2,5-Dichloro-4-oxohex-2-enedioate => 2-Chloro-3-oxoadipate. 2,5-Dichloro-4-oxohex-2-enedioate + 2 NADH + 2 H+ <=> 2-Chloro-3-oxoadipate + Hydrochloric acid + 2 NAD+ (R06848, EC 1.3.1.32). Catalysed by maleylacetate reductase: AFB00_24150.
* Chloroacetic acid => Glycolate. Chloroacetic acid + H2O <=> Glycolate + Hydrochloric acid (R05287, EC 3.8.1.2, 3.8.1.3). Catalysed by 2-haloacid dehalogenase: AFB00_08010, AFB00_23100; haloacetate dehalogenase: AFB00_10155, AFB00_18415.
* cis-2-Chloro-4-carboxymethylenebut-2-en-1,4-olide => 2-Chloromaleylacetate. cis-2-Chloro-4-carboxymethylenebut-2-en-1,4-olide + H2O <=> 2-Chloromaleylacetate (R05511, EC 3.1.1.45). Catalysed by carboxymethylenebutenolidase: AFB00_02495, AFB00_10040, AFB00_10460, AFB00_22780.
* trans-4-Carboxymethylenebut-2-en-4-olide => 2-Maleylacetate. trans-4-Carboxymethylenebut-2-en-4-olide + H2O <=> 2-Maleylacetate (R06838, EC 3.1.1.45). Catalysed by carboxymethylenebutenolidase: AFB00_02495, AFB00_10040, AFB00_10460, AFB00_22780.
* 2,4-Dichlorophenol => 3,5-Dichlorocatechol. 2,4-Dichlorophenol + Oxygen + NADPH + H+ <=> 3,5-Dichlorocatechol + NADP+ + H2O (R03997, EC 1.14.13.20). Catalysed by 2,4-dichlorophenol 6-monooxygenase: AFB00_24145.
* 4-Chlorophenol => 4-Chlorocatechol. 4-Chlorophenol + Oxygen + NADPH + H+ <=> 4-Chlorocatechol + NADP+ + H2O (R05441, EC 1.14.13.20). Catalysed by 2,4-dichlorophenol 6-monooxygenase: AFB00_24145.
* 4-Chlorocatechol => 3-Chloro-cis,cis-muconate. 4-Chlorocatechol + Oxygen <=> 3-Chloro-cis,cis-muconate (R04258, EC 1.13.11.1). Catalysed by catechol 1,2-dioxygenase: AFB00_29315, AFB00_30415.
* cis-4-Carboxymethylenebut-2-en-4-olide => 2-Maleylacetate. cis-4-Carboxymethylenebut-2-en-4-olide + H2O <=> 2-Maleylacetate (R03893, EC 3.1.1.45). Catalysed by carboxymethylenebutenolidase: AFB00_02495, AFB00_10040, AFB00_10460, AFB00_22780.
* Protoanemonin => cis-Acetylacrylate. Protoanemonin + H2O <=> cis-Acetylacrylate (R05510, EC 3.1.1.45). Catalysed by carboxymethylenebutenolidase: AFB00_02495, AFB00_10040, AFB00_10460, AFB00_22780.
* Tetrachlorocatechol => Tetrachloro-cis,cis-muconate. Tetrachlorocatechol + Oxygen <=> Tetrachloro-cis,cis-muconate (R09134, EC 1.13.11.1). Catalysed by catechol 1,2-dioxygenase: AFB00_29315, AFB00_30415.
* 2,3,5-Trichlorodienelactone => 2,3,5-Trichloromaleylacetate. 2,3,5-Trichlorodienelactone + H2O <=> 2,3,5-Trichloromaleylacetate (R09136, EC 3.1.1.45). Catalysed by carboxymethylenebutenolidase: AFB00_02495, AFB00_10040, AFB00_10460, AFB00_22780.
* 2,3,5-Trichloromaleylacetate => 2,4-Dichloro-3-oxoadipate. 2,3,5-Trichloromaleylacetate + 2 NADH + 2 H+ <=> 2,4-Dichloro-3-oxoadipate + 2 NAD+ + Hydrochloric acid (R09137, EC 1.3.1.32). Catalysed by maleylacetate reductase: AFB00_24150.
* 2,3,5-Trichloromaleylacetate => 2,4-Dichloro-3-oxoadipate. 2,3,5-Trichloromaleylacetate + 2 NADPH + 2 H+ <=> 2,4-Dichloro-3-oxoadipate + 2 NADP+ + Hydrochloric acid (R09138, EC 1.3.1.32). Catalysed by maleylacetate reductase: AFB00_24150.

The pathway described above: Chlorocyclohexane and chlorobenzene degradation - Pseudonocardia sp. HH130630-07
KEGG pathway phh00361
Class: Metabolism > Xenobiotics biodegradation and metabolism
